Lysine metabolism in Eubacterium rectale ERR1203958
Subsystem of AGORA2 Eubacterium rectale ERR1203958, a genome-scale metabolic model of Eubacterium rectale ERR1203958, version 2.01. It holds 8 reactions and 6 genes.

- LL-2,6-Diaminoheptanedioate + 2-Oxoglutarate ⇌ L-glutamate + H2O + H+ + 2,3,4,5-Tetrahydrodipicolinate in the cytosol. L,L-diaminopimelate aminotransferase (EC 2.6.1.83), encoded by ERR1203958.contigs.RAST.CDS.1762. MetaNetX MNXR33992.
- 2-Oxoglutarate + N-Succinyl-LL-2,6-diaminoheptanedioate ⇌ L-glutamate + N-Succinyl-2-L-amino-6-oxoheptanedioate in the cytosol. succinyldiaminopimelate transaminase (EC 2.6.1.17), encoded by ERR1203958.contigs.RAST.CDS.575. MetaNetX MNXR32377.
- LL-2,6-Diaminoheptanedioate ⇌ meso-2,6-Diaminoheptanedioate in the cytosol. diaminopimelate epimerase (EC 5.1.1.7), encoded by ERR1203958.contigs.RAST.CDS.1282. MetaNetX MNXR1432.
- meso-2,6-Diaminoheptanedioate + H+ → CO2 + L-lysine in the cytosol. diaminopimelate decarboxylase (EC 4.1.1.20), encoded by ERR1203958.contigs.RAST.CDS.1262. MetaNetX MNXR1430.
- H+ + L-lysine → 1,5-Diaminopentane + CO2 in the cytosol. lysine decarboxylase (EC 4.1.1.18), encoded by ERR1203958.contigs.RAST.CDS.1029 or ERR1203958.contigs.RAST.CDS.545. MetaNetX MNXR3346.
- L-Aspartate 4-semialdehyde + Pyruvate → 2,3-Dihydrodipicolinate + 2 H2O + H+ in the cytosol. dihydrodipicolinate synthase (EC 4.3.3.7), no gene assigned. MetaNetX MNXR1557.
- 2,3-Dihydrodipicolinate + H+ + NADPH → NADP+ + 2,3,4,5-Tetrahydrodipicolinate in the cytosol. dihydrodipicolinate reductase (NADPH) (EC 1.3.1.26), no gene assigned. MetaNetX MNXR1556.
- L-2-Amino-6-oxopimelate → H2O + H+ + 2,3,4,5-Tetrahydrodipicolinate in the cytosol. L-2-Amino-6-oxopimelate conversion to 2,3,4,5-Tetrahydrodipicolinate (spontaneous), no gene assigned. MetaNetX MNXR15641.

Genes: ERR1203958.contigs.RAST.CDS.1762, ERR1203958.contigs.RAST.CDS.1262, ERR1203958.contigs.RAST.CDS.1282, ERR1203958.contigs.RAST.CDS.1029, ERR1203958.contigs.RAST.CDS.545, ERR1203958.contigs.RAST.CDS.575